# Lysine degradation - Staphylococcus aureus subsp. aureus NCTC8325
KEGG pathway sao00310
Organism: Staphylococcus aureus subsp. aureus NCTC8325 (Prokaryotes > Bacteria > Bacilli > Staphylococcus)
The steps and any description are KEGG's general ones. This genome's genes are matched to them by orthology.
Class: Metabolism > Amino acid metabolism

Reactions
  Glutaryl-CoA => Crotonoyl-CoA. Glutaryl-CoA + Electron-transferring flavoprotein <=> Crotonoyl-CoA + Reduced electron-transferring flavoprotein + CO2 (R02488, EC 1.3.8.6). Catalysed by glutaryl-CoA dehydrogenase: SAOUHSC_00197.
  Acetoacetyl-CoA => Acetyl-CoA. 2 Acetyl-CoA <=> CoA + Acetoacetyl-CoA (R00238, EC 2.3.1.9). Catalysed by acetyl-CoA C-acetyltransferase: SAOUHSC_00336, SAOUHSC_00558.
  [Dihydrolipoyllysine-residue succinyltransferase] S-glutaryldihydrolipoyllysine => Glutaryl-CoA. Glutaryl-CoA + Enzyme N6-(dihydrolipoyl)lysine <=> CoA + [Dihydrolipoyllysine-residue succinyltransferase] S-glutaryldihydrolipoyllysine (R02571, EC 2.3.1.61). Catalysed by 2-oxoglutarate dehydrogenase E2 component (dihydrolipoamide succinyltransferase): SAOUHSC_01416.
  Enzyme N6-(dihydrolipoyl)lysine => Enzyme N6-(lipoyl)lysine. Enzyme N6-(dihydrolipoyl)lysine + NAD+ <=> Enzyme N6-(lipoyl)lysine + NADH + H+ (R07618, EC 1.8.1.4). Catalysed by dihydrolipoyl dehydrogenase: SAOUHSC_01043, SAOUHSC_01614.
  D-Lysine <=> 6-Amino-2-oxohexanoate. D-Lysine + 2-Oxo acid <=> 6-Amino-2-oxohexanoate + D-Amino acid (R02851, EC 2.6.1.21). Catalysed by D-alanine transaminase: SAOUHSC_01867.
  4-Trimethylammoniobutanal => 4-Trimethylammoniobutanoate. 4-Trimethylammoniobutanal + NAD+ + H2O <=> 4-Trimethylammoniobutanoate + NADH + H+ (R03283, EC 1.2.1.3). Catalysed by aldehyde dehydrogenase (NAD+): SAOUHSC_00132, SAOUHSC_02363.
